Pathway: Biosynthesis of secondary metabolites - Billgrantia diversa (part 2 of 3)
KEGG pathway hamc01110
Organism: Billgrantia diversa (Prokaryotes > Bacteria > other Gammaproteobacteria > Billgrantia)
Projected from a reference pathway through KEGG orthologs, so not all of it need apply to this organism.

Photorespiration (module M00532, partly present)
Step 7: L-Serine + Glyoxylate <=> Hydroxypyruvate + Glycine (R00588, EC 2.6.1.45). Catalysed by alanine-glyoxylate transaminase / serine-glyoxylate transaminase / serine-pyruvate transaminase: HNO52_16165.
Step 8: Hydroxypyruvate <=> D-Glycerate. D-Glycerate + NAD+ <=> Hydroxypyruvate + NADH + H+ (R01388, EC 1.1.1.29, 1.1.1.81). Catalysed by glycerate dehydrogenase: HNO52_10555; glyoxylate/hydroxypyruvate reductase: HNO52_15815. Alternatively: D-Glycerate + NADP+ <=> Hydroxypyruvate + NADPH + H+ (R01392, EC 1.1.1.79, 1.1.1.81). Catalysed by glyoxylate/hydroxypyruvate reductase: HNO52_15815.
Step 9: D-Glycerate <=> 3-Phospho-D-glycerate. Reaction R01514. No gene is listed for this step.
Step 10: From the product of step 7: Glycine <=> Ammonia. Glycine + Tetrahydrofolate + NAD+ <=> 5,10-Methylenetetrahydrofolate + Ammonia + CO2 + NADH + H+ (R01221, EC 1.4.1.27). Catalysed by glycine cleavage system P protein (glycine dehydrogenase): gcvP (HNO52_10855); dihydrolipoyl dehydrogenase: HNO52_03350, lpdA (HNO52_06715), HNO52_16875; glycine cleavage system T protein (aminomethyltransferase): gcvT (HNO52_10840); glycine cleavage system H protein: gcvH (HNO52_10850).

C5 isoprenoid biosynthesis, non-mevalonate pathway (module M00096, partly present)
Step 1: D-Glyceraldehyde 3-phosphate + Pyruvate <=> 1-Deoxy-D-xylulose 5-phosphate. Pyruvate + D-Glyceraldehyde 3-phosphate <=> 1-Deoxy-D-xylulose 5-phosphate + CO2 (R05636, EC 2.2.1.7). Catalysed by 1-deoxy-D-xylulose-5-phosphate synthase: dxs (HNO52_00460).
Step 2: 1-Deoxy-D-xylulose 5-phosphate <=> 2-C-Methyl-D-erythritol 4-phosphate. 2-C-Methyl-D-erythritol 4-phosphate + NADP+ <=> 1-Deoxy-D-xylulose 5-phosphate + NADPH + H+ (R05688, EC 1.1.1.267). Catalysed by 1-deoxy-D-xylulose-5-phosphate reductoisomerase: HNO52_02605.
Step 3: 2-C-Methyl-D-erythritol 4-phosphate <=> 4-(Cytidine 5'-diphospho)-2-C-methyl-D-erythritol. 2-C-Methyl-D-erythritol 4-phosphate + CTP <=> 4-(Cytidine 5'-diphospho)-2-C-methyl-D-erythritol + Diphosphate (R05633, EC 2.7.7.60). Catalysed by 2-C-methyl-D-erythritol 4-phosphate cytidylyltransferase: HNO52_15435.
Step 4: 4-(Cytidine 5'-diphospho)-2-C-methyl-D-erythritol <=> 2-Phospho-4-(cytidine 5'-diphospho)-2-C-methyl-D-erythritol. 4-(Cytidine 5'-diphospho)-2-C-methyl-D-erythritol + ATP <=> 2-Phospho-4-(cytidine 5'-diphospho)-2-C-methyl-D-erythritol + ADP (R05634, EC 2.7.1.148). Catalysed by 4-diphosphocytidyl-2-C-methyl-D-erythritol kinase: ispE (HNO52_13645).
Step 5: 2-Phospho-4-(cytidine 5'-diphospho)-2-C-methyl-D-erythritol <=> 2-C-Methyl-D-erythritol 2,4-cyclodiphosphate. 2-Phospho-4-(cytidine 5'-diphospho)-2-C-methyl-D-erythritol <=> 2-C-Methyl-D-erythritol 2,4-cyclodiphosphate + CMP (R05637, EC 4.6.1.12). Catalysed by 2-C-methyl-D-erythritol 2,4-cyclodiphosphate synthase: ispF (HNO52_15430).
Step 6: 2-C-Methyl-D-erythritol 2,4-cyclodiphosphate <=> 1-Hydroxy-2-methyl-2-butenyl 4-diphosphate. 2-C-Methyl-D-erythritol 2,4-cyclodiphosphate + 2 Reduced ferredoxin <=> 1-Hydroxy-2-methyl-2-butenyl 4-diphosphate + H2O + 2 Oxidized ferredoxin (R08689, EC 1.17.7.1). Catalysed by (E)-4-hydroxy-3-methylbut-2-enyl-diphosphate synthase: ispG (HNO52_17545). Alternatively: 1-Hydroxy-2-methyl-2-butenyl 4-diphosphate + H2O + Oxidized flavodoxin <=> 2-C-Methyl-D-erythritol 2,4-cyclodiphosphate + Reduced flavodoxin (R10859, EC 1.17.7.3). Catalysed by (E)-4-hydroxy-3-methylbut-2-enyl-diphosphate synthase: ispG.
Step 7: 1-Hydroxy-2-methyl-2-butenyl 4-diphosphate <=> Isopentenyl diphosphate. 1-Hydroxy-2-methyl-2-butenyl 4-diphosphate + 2 Reduced ferredoxin + 2 H+ <=> Isopentenyl diphosphate + 2 Oxidized ferredoxin + H2O (R05884, EC 1.17.7.4). Catalysed by 4-hydroxy-3-methylbut-2-en-1-yl diphosphate reductase: ispH (HNO52_17885).
Step 8: Isopentenyl diphosphate <=> Dimethylallyl diphosphate. Reaction R01123. No gene is listed for this step.

Lysine biosynthesis, DAP aminotransferase pathway, aspartate => lysine (module M00527, partly present)
Step 1: L-Aspartate <=> 4-Phospho-L-aspartate. Reaction R00480 (HNO52_02895, HNO52_19760), as in step 1 of module M00018.
Step 2: 4-Phospho-L-aspartate <=> L-Aspartate 4-semialdehyde. Reaction R02291 (asd), as in step 2 of module M00018.
Step 3: L-Aspartate 4-semialdehyde <=> (2S,4S)-4-Hydroxy-2,3,4,5-tetrahydrodipicolinate. L-Aspartate 4-semialdehyde + Pyruvate <=> (2S,4S)-4-Hydroxy-2,3,4,5-tetrahydrodipicolinate + H2O (R10147, EC 4.3.3.7). Catalysed by 4-hydroxy-tetrahydrodipicolinate synthase: HNO52_04170.
Step 4: (2S,4S)-4-Hydroxy-2,3,4,5-tetrahydrodipicolinate <=> 2,3,4,5-Tetrahydrodipicolinate. 2,3,4,5-Tetrahydrodipicolinate + NAD+ + H2O <=> (2S,4S)-4-Hydroxy-2,3,4,5-tetrahydrodipicolinate + NADH + H+ (R04198, EC 1.17.1.8). Catalysed by 4-hydroxy-tetrahydrodipicolinate reductase: dapB (HNO52_19675). Alternatively: 2,3,4,5-Tetrahydrodipicolinate + NADP+ + H2O <=> (2S,4S)-4-Hydroxy-2,3,4,5-tetrahydrodipicolinate + NADPH + H+ (R04199, EC 1.17.1.8). Catalysed by 4-hydroxy-tetrahydrodipicolinate reductase: dapB.
Step 5: 2,3,4,5-Tetrahydrodipicolinate <=> LL-2,6-Diaminoheptanedioate. Reaction R07613. No gene is listed for this step.
Step 6: LL-2,6-Diaminoheptanedioate <=> meso-2,6-Diaminoheptanedioate (R02735, EC 5.1.1.7). Catalysed by diaminopimelate epimerase: dapF (HNO52_19845).
Step 7: meso-2,6-Diaminoheptanedioate <=> L-Lysine. meso-2,6-Diaminoheptanedioate <=> L-Lysine + CO2 (R00451, EC 4.1.1.20). Catalysed by diaminopimelate decarboxylase: lysA (HNO52_19840).

Trehalose biosynthesis, D-glucose-1P => trehalose (module M00565, partly present)
Step 1: D-Glucose 1-phosphate <=> ADP-glucose. Reaction R00948. No gene is listed for this step.
Step 2: ADP-glucose <=> Amylose. ADP-glucose + Amylose <=> ADP + Amylose (R02421, EC 2.4.1.21). Catalysed by starch synthase: glgA (HNO52_15695).
Step 3: Amylose <=> Starch (R02110, EC 2.4.1.18). Catalysed by 1,4-alpha-glucan branching enzyme: glgB (HNO52_15735).
Step 4: Starch <=> Maltodextrin. Starch + n H2O <=> (n+1) Maltodextrin (R11261, EC 3.2.1.68). Catalysed by isoamylase: glgX (HNO52_15720).
Step 5: Maltodextrin <=> 1-alpha-D-[(1->4)-alpha-D-Glucosyl](n-1)-alpha-D-glucopyranoside (R01824, EC 5.4.99.15). Catalysed by (1->4)-alpha-D-glucan 1-alpha-D-glucosylmutase: treY (HNO52_15710).
Step 6: 1-alpha-D-[(1->4)-alpha-D-Glucosyl](n-1)-alpha-D-glucopyranoside <=> alpha,alpha-Trehalose. 1-alpha-D-[(1->4)-alpha-D-Glucosyl](n-1)-alpha-D-glucopyranoside + H2O <=> alpha,alpha-Trehalose + Maltodextrin (R11256, EC 3.2.1.141). Catalysed by maltooligosyltrehalose trehalohydrolase: treZ (HNO52_15700).

Ornithine-ammonia cycle (module M00978, partly present)
Step 1: Ammonia <=> L-Glutamine. ATP + L-Glutamate + Ammonia <=> ADP + Orthophosphate + L-Glutamine (R00253, EC 6.3.1.2). Catalysed by glutamine synthetase: glnA (HNO52_01480), HNO52_13550, HNO52_13600, HNO52_16420.
Step 2: L-Glutamine <=> Carbamoyl phosphate. 2 ATP + L-Glutamine + HCO3- + H2O <=> 2 ADP + Orthophosphate + L-Glutamate + Carbamoyl phosphate (R00575, EC 6.3.5.5). Catalysed by carbamoyl-phosphate synthase large subunit: HNO52_12750, carB (HNO52_19665); carbamoyl-phosphate synthase small subunit: carA (HNO52_19670).
Step 3: Carbamoyl phosphate <=> L-Citrulline. Carbamoyl phosphate + L-Ornithine <=> Orthophosphate + L-Citrulline (R01398, EC 2.1.3.3). Catalysed by ornithine carbamoyltransferase: argF (HNO52_12045).
Step 4: L-Citrulline <=> N-(L-Arginino)succinate. ATP + L-Citrulline + L-Aspartate <=> AMP + Diphosphate + N-(L-Arginino)succinate (R01954, EC 6.3.4.5). Catalysed by argininosuccinate synthase: HNO52_12025.
Step 5: N-(L-Arginino)succinate <=> L-Arginine. N-(L-Arginino)succinate <=> Fumarate + L-Arginine (R01086, EC 4.3.2.1). Catalysed by argininosuccinate lyase: argH (HNO52_19830).
Step 6: L-Arginine <=> CO2 + Ammonia. Reaction R13308. No gene is listed for this step.

Staphyloferrin B biosynthesis, L-serine => staphyloferrin B (module M00875, partly present)
Step 1: L-Serine <=> O-Phospho-L-serine. Reaction R12344. No gene is listed for this step.
Step 2: O-Phospho-L-serine <=> N-[(2S)-2-Amino-2-carboxyethyl]-L-glutamate. Reaction R11705. No gene is listed for this step.
Step 3: N-[(2S)-2-Amino-2-carboxyethyl]-L-glutamate <=> L-2,3-Diaminopropanoate. Reaction R11655. No gene is listed for this step.
Step 4: L-2,3-Diaminopropanoate + Citrate <=> 2-[(L-Alanin-3-ylcarbamoyl)methyl]-2-hydroxybutanedioate. ATP + L-2,3-Diaminopropanoate + Citrate <=> AMP + Diphosphate + 2-[(L-Alanin-3-ylcarbamoyl)methyl]-2-hydroxybutanedioate (R12308, EC 6.3.2.54). Catalysed by L-2,3-diaminopropanoate---citrate ligase: HNO52_07935.
Step 5: 2-[(L-Alanin-3-ylcarbamoyl)methyl]-2-hydroxybutanedioate <=> 2-[(2-Aminoethylcarbamoyl)methyl]-2-hydroxybutanedioate. 2-[(L-Alanin-3-ylcarbamoyl)methyl]-2-hydroxybutanedioate <=> 2-[(2-Aminoethylcarbamoyl)methyl]-2-hydroxybutanedioate + CO2 (R12309, EC 4.1.1.117). Catalysed by 2-[(L-alanin-3-ylcarbamoyl)methyl]-2-hydroxybutanedioate decarboxylase: HNO52_07950.
Step 6: 2-[(2-Aminoethylcarbamoyl)methyl]-2-hydroxybutanedioate <=> 2-[(L-Alanin-3-ylcarbamoyl)methyl]-3-(2-aminoethylcarbamoyl)-2-hydroxypropanoate. ATP + 2-[(2-Aminoethylcarbamoyl)methyl]-2-hydroxybutanedioate + L-2,3-Diaminopropanoate <=> AMP + Diphosphate + 2-[(L-Alanin-3-ylcarbamoyl)methyl]-3-(2-aminoethylcarbamoyl)-2-hydroxypropanoate (R12311, EC 6.3.2.55). Catalysed by 2-[(L-alanin-3-ylcarbamoyl)methyl]-3-(2-aminoethylcarbamoyl)-2-hydroxypropanoate/diaminobutyryl-citryl-ethanolamine synthase: HNO52_07940.
Step 7: 2-[(L-Alanin-3-ylcarbamoyl)methyl]-3-(2-aminoethylcarbamoyl)-2-hydroxypropanoate <=> Staphyloferrin B. ATP + 2-[(L-Alanin-3-ylcarbamoyl)methyl]-3-(2-aminoethylcarbamoyl)-2-hydroxypropanoate + 2-Oxoglutarate <=> AMP + Diphosphate + Staphyloferrin B (R12312, EC 6.3.2.56). Catalysed by staphyloferrin B/achromobactin synthase: HNO52_07955.

Phenylalanine biosynthesis, chorismate => phenylpyruvate => phenylalanine (module M00024, partly present)
Step 1: Chorismate <=> Prephenate (R01715, EC 5.4.99.5). Catalysed by chorismate mutase: aroQ (HNO52_03480); chorismate mutase / prephenate dehydratase: pheA (HNO52_11790).
Step 2: Prephenate <=> Phenylpyruvate. Prephenate <=> Phenylpyruvate + H2O + CO2 (R01373, EC 4.2.1.51). Catalysed by chorismate mutase / prephenate dehydratase: pheA.
Step 3: Phenylpyruvate <=> L-Phenylalanine. L-Phenylalanine + 2-Oxoglutarate <=> Phenylpyruvate + L-Glutamate (R00694, EC 2.6.1.1, 2.6.1.9). Catalysed by aspartate aminotransferase: HNO52_12555; histidinol-phosphate aminotransferase: HNO52_09735, HNO52_19425.

C10-C20 isoprenoid biosynthesis, bacteria (module M00364, partly present)
Step 1: Dimethylallyl diphosphate + Isopentenyl diphosphate <=> Geranyl diphosphate. Dimethylallyl diphosphate + Isopentenyl diphosphate <=> Diphosphate + Geranyl diphosphate (R01658, EC 2.5.1.1). Catalysed by geranylgeranyl diphosphate synthase, type II: ispA (HNO52_00455).
Step 2: Geranyl diphosphate + Isopentenyl diphosphate <=> trans,trans-Farnesyl diphosphate. Geranyl diphosphate + Isopentenyl diphosphate <=> Diphosphate + trans,trans-Farnesyl diphosphate (R02003, EC 2.5.1.10). Catalysed by geranylgeranyl diphosphate synthase, type II: ispA.
Step 3: trans,trans-Farnesyl diphosphate + Isopentenyl diphosphate <=> Geranylgeranyl diphosphate. trans,trans-Farnesyl diphosphate + Isopentenyl diphosphate <=> Diphosphate + Geranylgeranyl diphosphate (R02061, EC 2.5.1.29). Catalysed by geranylgeranyl diphosphate synthase, type II: ispA.

Further reactions
- 3-Oxo-OPC8-CoA <=> OPC6-CoA. OPC6-CoA + Acetyl-CoA <=> CoA + 3-Oxo-OPC8-CoA (R07891, EC 2.3.1.16). Catalysed by acetyl-CoA acyltransferase: HNO52_07410, fadA (HNO52_14145).
- 3-Oxo-OPC6-CoA <=> OPC4-CoA. OPC4-CoA + Acetyl-CoA <=> CoA + 3-Oxo-OPC6-CoA (R07895, EC 2.3.1.16). Catalysed by acetyl-CoA acyltransferase: HNO52_07410, fadA.
- 3-Oxo-OPC4-CoA <=> (+)-7-Isojasmonic acid CoA. (+)-7-Isojasmonic acid CoA + Acetyl-CoA <=> CoA + 3-Oxo-OPC4-CoA (R07899, EC 2.3.1.16). Catalysed by acetyl-CoA acyltransferase: HNO52_07410, fadA.
- Acetyl-CoA <=> Acetoacetyl-CoA. 2 Acetyl-CoA <=> CoA + Acetoacetyl-CoA (R00238, EC 2.3.1.16, 2.3.1.9). Catalysed by acetyl-CoA C-acetyltransferase: bktB (HNO52_01275), HNO52_07600, HNO52_07630, HNO52_19575; acetyl-CoA acyltransferase: HNO52_07410, fadA.
- trans-Anhydromevalonate 5-phosphate <=> Isopentenyl phosphate. trans-Anhydromevalonate 5-phosphate <=> Isopentenyl phosphate + CO2 (R12895, EC 4.1.1.126). Catalysed by flavin prenyltransferase: HNO52_13040.
- 1,4-Dihydroxy-2-naphthoate + all-trans-Polyprenyl diphosphate <=> Demethylmenaquinol. all-trans-Polyprenyl diphosphate + 1,4-Dihydroxy-2-naphthoate <=> Demethylmenaquinol + Diphosphate + CO2 (R10757, EC 2.5.1.74). Catalysed by 1,4-dihydroxy-2-naphthoate polyprenyltransferase: HNO52_05715.
- Demethylmenaquinol <=> Menaquinol. Demethylmenaquinol + S-Adenosyl-L-methionine <=> Menaquinol + S-Adenosyl-L-homocysteine (R09736, EC 2.1.1.163). Catalysed by demethylmenaquinone methyltransferase / 2-methoxy-6-polyprenyl-1,4-benzoquinol methylase: ubiE.
- D-Mannose 6-phosphate <=> D-Mannose 1-phosphate (R01818, EC 5.4.2.8). Catalysed by phosphomannomutase / phosphoglucomutase: HNO52_02435.
- D-Mannose 1-phosphate <=> GDP-mannose. GTP + D-Mannose 1-phosphate <=> Diphosphate + GDP-mannose (R00885, EC 2.7.7.13). Catalysed by mannose-1-phosphate guanylyltransferase: HNO52_11535.
- Anthranilate <=> Anthraniloyl-CoA. ATP + Anthranilate + CoA <=> AMP + Diphosphate + Anthraniloyl-CoA (R00982, EC 6.2.1.32). Catalysed by 2-aminobenzoate-CoA ligase: HNO52_15055.
- Anthraniloyl-CoA <=> 2-Methylquinolin-4-ol. Anthraniloyl-CoA + 2 Malonyl-CoA <=> 2-Methylquinolin-4-ol + 3 CO2 + 3 CoA (R12049, EC 2.3.1.-). Catalysed by acyl carrier protein: acpP (HNO52_07820), HNO52_08560.
- Indoleglycerol phosphate <=> Indole. Indoleglycerol phosphate <=> Indole + D-Glyceraldehyde 3-phosphate (R02340, EC 4.2.1.20). Catalysed by tryptophan synthase alpha chain: HNO52_03910, HNO52_12630; tryptophan synthase beta chain: trpB.
- L-Methionine <=> S-Adenosyl-L-methionine. Orthophosphate + Diphosphate + S-Adenosyl-L-methionine <=> ATP + L-Methionine + H2O (R00177, EC 2.5.1.6). Catalysed by S-adenosylmethionine synthetase: HNO52_01645.
- L-Arogenate <=> L-Tyrosine. L-Arogenate + NAD+ <=> L-Tyrosine + CO2 + NADH + H+ (R00732, EC 1.3.1.43). Catalysed by cyclohexadieny/prephenate dehydrogenase / 3-phosphoshikimate 1-carboxyvinyltransferase: HNO52_11785.
- Siroheme <=> 12,18-Didecarboxysiroheme. Siroheme <=> 12,18-Didecarboxysiroheme + 2 CO2 (R12000, EC 4.1.1.111). Catalysed by siroheme decarboxylase: HNO52_00885, HNO52_00890, HNO52_00895, HNO52_00900.
- L-Arogenate <=> L-Phenylalanine. L-Arogenate <=> L-Phenylalanine + H2O + CO2 (R00691, EC 4.2.1.51). Catalysed by chorismate mutase / prephenate dehydratase: pheA.
- L-Glutamate + L-Cysteine => gamma-L-Glutamyl-L-cysteine. ATP + L-Glutamate + L-Cysteine <=> ADP + Orthophosphate + gamma-L-Glutamyl-L-cysteine (R00894, EC 6.3.2.2). Catalysed by glutamate---cysteine ligase: HNO52_15105.
- L-Histidine => Hercynine. L-Histidine + 3 S-Adenosyl-L-methionine + H+ <=> Hercynine + 3 S-Adenosyl-L-homocysteine (R01169, EC 2.1.1.44). Catalysed by L-histidine Nalpha-methyltransferase: egtD (HNO52_07325).
- trans,trans-Farnesyl diphosphate <=> di-trans,poly-cis-Undecaprenyl diphosphate. trans,trans-Farnesyl diphosphate + 8 Isopentenyl diphosphate <=> di-trans,poly-cis-Undecaprenyl diphosphate + 8 Diphosphate (R06447, EC 2.5.1.31). Catalysed by undecaprenyl diphosphate synthase: uppS (HNO52_02595).
- trans,trans-Farnesyl diphosphate <=> all-trans-Octaprenyl diphosphate. trans,trans-Farnesyl diphosphate + 5 Isopentenyl diphosphate <=> all-trans-Octaprenyl diphosphate + 5 Diphosphate (R09248, EC 2.5.1.90). Catalysed by octaprenyl-diphosphate synthase: ispB (HNO52_17940).
- Acyl-carrier protein + Malonyl-CoA <=> Malonyl-[acyl-carrier protein]. Malonyl-CoA + Acyl-carrier protein <=> CoA + Malonyl-[acyl-carrier protein] (R01626, EC 2.3.1.39). Catalysed by [acyl-carrier-protein] S-malonyltransferase: fabD (HNO52_07810).
- Acetyl-CoA <=> Malonyl-CoA. ATP + Acetyl-CoA + HCO3- <=> ADP + Orthophosphate + Malonyl-CoA (R00742, EC 6.4.1.2). Catalysed by acetyl-CoA carboxylase, biotin carboxylase subunit: HNO52_12950, accC (HNO52_13075); acetyl-CoA carboxylase carboxyl transferase subunit alpha: accA (HNO52_02655); acetyl-CoA carboxylase carboxyl transferase subunit beta: HNO52_12625; acetyl-CoA carboxylase biotin carboxyl carrier protein: HNO52_13070.
- Acetaldehyde <=> Acetate. Acetaldehyde + NAD+ + H2O <=> Acetate + NADH + H+ (R00710, EC 1.2.1.3). Catalysed by aldehyde dehydrogenase (NAD+): HNO52_11115.
- Acetate <=> Acetyl-CoA. ATP + Acetate + CoA <=> AMP + Diphosphate + Acetyl-CoA (R00235, EC 6.2.1.1). Catalysed by acetyl-CoA synthetase: acs (HNO52_04275), HNO52_07640, acsA (HNO52_08545).
- Propanoyl-CoA + Acetyl-CoA <=> 2-Methylacetoacetyl-CoA. Propanoyl-CoA + Acetyl-CoA <=> CoA + 2-Methylacetoacetyl-CoA (R00927, EC 2.3.1.16). Catalysed by acetyl-CoA acyltransferase: HNO52_07410, fadA.
- Acetaldehyde <=> Acetate. Acetaldehyde + NADP+ + H2O <=> Acetate + NADPH + H+ (R00711, EC 1.2.1.-). Catalysed by aldehyde dehydrogenase: HNO52_15945.
- Malonyl-CoA <=> Dodecanoyl-[acyl-carrier protein]. Malonyl-CoA + Acetyl-CoA <=> Dodecanoyl-[acyl-carrier protein] (R11671). Catalysed by 3-oxoacyl-[acyl-carrier protein] reductase: HNO52_03725, fabG (HNO52_07815), HNO52_08945, HNO52_11050; [acyl-carrier-protein] S-malonyltransferase: fabD.
- 4-Hydroxybenzoyl-CoA <=> 4-Hydroxybenzoate. 4-Hydroxybenzoyl-CoA + H2O <=> 4-Hydroxybenzoate + CoA (R01301, EC 3.1.2.23). Catalysed by 4-hydroxybenzoyl-CoA thioesterase: ybgC (HNO52_10525), HNO52_12250, HNO52_15085.
- L-Aspartate <=> Oxaloacetate. L-Aspartate + 2-Oxoglutarate <=> Oxaloacetate + L-Glutamate (R00355, EC 2.6.1.1). Catalysed by aspartate aminotransferase: HNO52_12555.
- Oxaloacetate <=> Phosphoenolpyruvate. ATP + Oxaloacetate <=> ADP + Phosphoenolpyruvate + CO2 (R00341, EC 4.1.1.49). Catalysed by phosphoenolpyruvate carboxykinase (ATP): HNO52_15130.
- Pyruvate <=> Phosphoenolpyruvate. ATP + Pyruvate + H2O <=> AMP + Phosphoenolpyruvate + Orthophosphate (R00199, EC 2.7.9.2). Catalysed by pyruvate, water dikinase: ppsA (HNO52_09415).
- Pyruvate <=> Phosphoenolpyruvate. ATP + Pyruvate <=> ADP + Phosphoenolpyruvate (R00200, EC 2.7.1.40). Catalysed by pyruvate kinase: pyk (HNO52_00495), pyk (HNO52_16050), pyk (HNO52_19775).
- Pyruvate <=> Acetyl-CoA. Pyruvate + CoA + NAD+ <=> Acetyl-CoA + CO2 + NADH + H+ (R00209, EC 1.2.1.104). Catalysed by pyruvate dehydrogenase E1 component: aceE (HNO52_04210); dihydrolipoyl dehydrogenase: HNO52_03350, lpdA, HNO52_16875; pyruvate dehydrogenase E2 component (dihydrolipoyllysine-residue acetyltransferase): aceF (HNO52_04215), HNO52_08555, HNO52_08835.
- 4-Coumarate <=> 4-Hydroxystyrene. 4-Coumarate <=> 4-Hydroxystyrene + CO2 (R02952, EC 4.1.1.102). Catalysed by flavin prenyltransferase: HNO52_13040.
- Sinapyl alcohol <=> Syringyl lignin (R03919, EC 1.11.1.21). Catalysed by catalase-peroxidase: katG (HNO52_06105), katG (HNO52_08630).
- L-Tyrosine <=> 3-(4-Hydroxyphenyl)pyruvate. L-Tyrosine + 2-Oxoglutarate <=> 3-(4-Hydroxyphenyl)pyruvate + L-Glutamate (R00734, EC 2.6.1.1, 2.6.1.9). Catalysed by aspartate aminotransferase: HNO52_12555; histidinol-phosphate aminotransferase: HNO52_09735, HNO52_19425.
- Coniferyl alcohol <=> Guaiacyl lignin (R02596, EC 1.11.1.21). Catalysed by catalase-peroxidase: katG.
- 4-Coumaryl alcohol <=> p-Hydroxyphenyl lignin (R04007, EC 1.11.1.21). Catalysed by catalase-peroxidase: katG.
- Dimethylallyl diphosphate <=> tRNA containing 6-isopentenyladenosine. Dimethylallyl diphosphate + tRNA adenine <=> Diphosphate + tRNA containing 6-isopentenyladenosine (R01122, EC 2.5.1.75). Catalysed by tRNA dimethylallyltransferase: miaA (HNO52_14675).
- Dimethylallyl diphosphate <=> 1-Hydroxy-2-methyl-2-butenyl 4-diphosphate. Dimethylallyl diphosphate + 2 Oxidized ferredoxin + H2O <=> 1-Hydroxy-2-methyl-2-butenyl 4-diphosphate + 2 Reduced ferredoxin + 2 H+ (R08210, EC 1.17.7.4). Catalysed by 4-hydroxy-3-methylbut-2-en-1-yl diphosphate reductase: ispH.
- Menaquinone <=> Menaquinol. Menaquinone + H+ + NADH <=> Menaquinol + NAD+ (R02964, EC 1.6.5.2). Catalysed by NAD(P)H dehydrogenase (quinone): wrbA (HNO52_10285), wrbA (HNO52_16340).
- Phylloquinol <=> Phylloquinone. Phylloquinone + NADH + H+ <=> Phylloquinol + NAD+ (R03816, EC 1.6.5.2). Catalysed by NAD(P)H dehydrogenase (quinone): wrbA.
- Diacetyl <=> (S)-Acetoin. Diacetyl + NADH + H+ <=> (S)-Acetoin + NAD+ (R09078, EC 1.1.1.304). Catalysed by meso-butanediol dehydrogenase / (S,S)-butanediol dehydrogenase / diacetyl reductase: HNO52_19060.
- L-Valine <=> 3-Methyl-2-oxobutanoic acid. L-Valine + Pyruvate <=> 3-Methyl-2-oxobutanoic acid + L-Alanine (R01215, EC 2.6.1.66). Catalysed by alanine-synthesizing transaminase: HNO52_07065.
- L-Valine <=> 3-Methyl-2-oxobutanoic acid. L-Valine + H2O + NAD+ <=> 3-Methyl-2-oxobutanoic acid + Ammonia + NADH + H+ (R01434, EC 1.4.1.9). Catalysed by leucine dehydrogenase: HNO52_10575.
- L-Isoleucine <=> (S)-3-Methyl-2-oxopentanoic acid. L-Isoleucine + NAD+ + H2O <=> (S)-3-Methyl-2-oxopentanoic acid + Ammonia + NADH + H+ (R02196, EC 1.4.1.9). Catalysed by leucine dehydrogenase: HNO52_10575.
- 2-Oxoglutarate <=> Succinyl-CoA. 2-Oxoglutarate + CoA + NAD+ <=> Succinyl-CoA + CO2 + NADH + H+ (R08549, EC 1.2.1.105). Catalysed by 2-oxoglutarate dehydrogenase E1 component: HNO52_06705; dihydrolipoyl dehydrogenase: HNO52_03350, lpdA, HNO52_16875; 2-oxoglutarate dehydrogenase E2 component (dihydrolipoamide succinyltransferase): odhB (HNO52_06710).
- L-Glutamate <=> 2-Oxoglutarate. 2 L-Glutamate + NADP+ <=> L-Glutamine + 2-Oxoglutarate + NADPH + H+ (R00114, EC 1.4.1.13). Catalysed by glutamate synthase (NADPH) large chain: gltB (HNO52_02835); glutamate synthase (NADPH) small chain: HNO52_02840.
- L-Glutamate <=> L-Glutamyl 5-phosphate. ATP + L-Glutamate <=> ADP + L-Glutamyl 5-phosphate (R00239, EC 2.7.2.11). Catalysed by glutamate 5-kinase: HNO52_17920.
- L-Glutamate <=> N-Acetyl-L-glutamate. Acetyl-CoA + L-Glutamate <=> CoA + N-Acetyl-L-glutamate (R00259, EC 2.3.1.1). Catalysed by glutamate N-acetyltransferase / amino-acid N-acetyltransferase: argJ (HNO52_07685); amino-acid N-acetyltransferase: argA (HNO52_03075).
- N-Acetyl-L-glutamate <=> N-Acetyl-L-glutamate 5-phosphate. ATP + N-Acetyl-L-glutamate <=> ADP + N-Acetyl-L-glutamate 5-phosphate (R02649, EC 2.7.2.8). Catalysed by acetylglutamate kinase: argB (HNO52_02430).
- L-Glutamate + L-Aspartate 4-semialdehyde <=> 2-Oxoglutarate + L-2,4-Diaminobutanoate (R06977, EC 2.6.1.76). Catalysed by diaminobutyrate-2-oxoglutarate transaminase: ectB (HNO52_10390).
- Uroporphyrinogen I <=> Coproporphyrinogen I. Uroporphyrinogen I <=> Coproporphyrinogen I + 4 CO2 (R04972, EC 4.1.1.37). Catalysed by uroporphyrinogen decarboxylase: hemE.
- Heme <=> Heme O. Heme + H2O + trans,trans-Farnesyl diphosphate <=> Heme O + Diphosphate (R07411, EC 2.5.1.141). Catalysed by heme o synthase: HNO52_10935.
- Heme O <=> Heme A. Heme O + H2O + 2 Acceptor <=> Heme A + 2 Reduced acceptor (R07412, EC 1.17.99.9). Catalysed by heme a synthase: HNO52_10940.
- 3-Phospho-D-glycerate <=> 3-Phospho-D-glyceroyl phosphate. ATP + 3-Phospho-D-glycerate <=> ADP + 3-Phospho-D-glyceroyl phosphate (R01512, EC 2.7.2.3). Catalysed by phosphoglycerate kinase: HNO52_01625.
- 3-Phospho-D-glycerate <=> 3-Phosphonooxypyruvate. 3-Phospho-D-glycerate + NAD+ <=> 3-Phosphonooxypyruvate + NADH + H+ (R01513, EC 1.1.1.95). Catalysed by D-3-phosphoglycerate dehydrogenase / 2-oxoglutarate reductase: serA (HNO52_00445).
- L-Serine <=> Pyruvate. L-Serine <=> Pyruvate + Ammonia (R00220, EC 4.3.1.17, 4.3.1.19). Catalysed by L-serine dehydratase: HNO52_04800; threonine dehydratase: ilvA (HNO52_00105), HNO52_08450, eutB (HNO52_15750).
- L-Serine <=> O-Phospho-L-serine. O-Phospho-L-serine + H2O <=> L-Serine + Orthophosphate (R00582, EC 3.1.3.3). Catalysed by phosphoserine phosphatase: serB (HNO52_14770).
- O-Phospho-L-serine <=> 3-Phosphonooxypyruvate. O-Phospho-L-serine + 2-Oxoglutarate <=> 3-Phosphonooxypyruvate + L-Glutamate (R04173, EC 2.6.1.52). Catalysed by phosphoserine aminotransferase: serC (HNO52_11795).
- L-Cystathionine <=> L-Homocysteine. L-Cystathionine + H2O <=> L-Homocysteine + Ammonia + Pyruvate (R01286, EC 4.4.1.13). Catalysed by cysteine-S-conjugate beta-lyase: HNO52_01890.
- L-Homocysteine <=> L-Methionine. 5-Methyltetrahydrofolate + L-Homocysteine <=> Tetrahydrofolate + L-Methionine (R00946, EC 2.1.1.13). Catalysed by 5-methyltetrahydrofolate--homocysteine methyltransferase: metH (HNO52_10320).
- 2-(2'-Methylthio)ethylmalic acid <=> 3-(2'-Methylthio)ethylmalic acid (R08620, EC 4.2.1.170). Catalysed by 3-isopropylmalate/(R)-2-methylmalate dehydratase large subunit: leuC.
- 2-Oxo-5-methylthiopentanoic acid <=> Homomethionine. 2-Oxo-5-methylthiopentanoic acid + L-Amino acid <=> Homomethionine + 2-Oxo acid (R08622, EC 2.6.1.-). Catalysed by branched-chain amino acid aminotransferase: HNO52_08905, HNO52_17745.
- L-Homocysteine <=> L-Methionine. 5-Methyltetrahydropteroyltri-L-glutamate + L-Homocysteine <=> Tetrahydropteroyltri-L-glutamate + L-Methionine (R04405, EC 2.1.1.14). Catalysed by 5-methyltetrahydropteroyltriglutamate--homocysteine methyltransferase: metE (HNO52_17810).
- D-Glycerate <=> 2-Phospho-D-glycerate. D-Glycerate + ATP <=> 2-Phospho-D-glycerate + ADP (R08572, EC 2.7.1.165). Catalysed by glycerate 2-kinase: HNO52_00520; glycerate 2-kinase: HNO52_16055.
- 2-Phospho-D-glycerate <=> Phosphoenolpyruvate. 2-Phospho-D-glycerate <=> Phosphoenolpyruvate + H2O (R00658, EC 4.2.1.11). Catalysed by enolase 1/2/3: eno (HNO52_00500), eno (HNO52_02860).
- 2-Phospho-D-glycerate <=> 3-Phospho-D-glycerate (R01518, EC 5.4.2.12). Catalysed by 2,3-bisphosphoglycerate-independent phosphoglycerate mutase: HNO52_00155.
- Ammonia <=> L-Glutamine. L-Glutamine + H2O <=> L-Glutamate + Ammonia (R00256, EC 3.5.1.2, 6.3.5.5). Catalysed by glutaminase: glsB (HNO52_01530); carbamoyl-phosphate synthase large subunit: HNO52_12750, carB; carbamoyl-phosphate synthase small subunit: carA.
- L-Proline <=> (S)-1-Pyrroline-5-carboxylate. L-Proline + NAD+ <=> (S)-1-Pyrroline-5-carboxylate + NADH + H+ (R01248, EC 1.5.1.2). Catalysed by pyrroline-5-carboxylate reductase: HNO52_19485.
- L-Proline <=> (S)-1-Pyrroline-5-carboxylate. L-Proline + NADP+ <=> (S)-1-Pyrroline-5-carboxylate + NADPH + H+ (R01251, EC 1.5.1.2). Catalysed by pyrroline-5-carboxylate reductase: HNO52_19485.
- L-Proline <=> (S)-1-Pyrroline-5-carboxylate. L-Proline + Quinone <=> (S)-1-Pyrroline-5-carboxylate + Hydroquinone (R01253, EC 1.5.5.2). Catalysed by RHH-type transcriptional regulator, proline utilization regulon repressor / proline dehydrogenase / delta 1-pyrroline-5-carboxylate dehydrogenase: putA (HNO52_03505), putA (HNO52_13980).
- ATP + Glycerol <=> ADP + sn-Glycerol 3-phosphate (R00847, EC 2.7.1.30). Catalysed by glycerol kinase: glpK (HNO52_09170).
- Links D-Glyceraldehyde and D-Glycerate. D-Glyceraldehyde + NAD+ + H2O <=> D-Glycerate + NADH + H+ (R01752, EC 1.2.1.3). Catalysed by aldehyde dehydrogenase (NAD+): HNO52_11115.
